One subsystem of TRUNC_050 (petemeng/metagenomics-best-practices), a genome-scale metabolic model of an organism or community that the file does not name: 3 reactions and 3 genes.

1. dTTP:alpha-D-glucose-1-phosphate thymidylyltransferase, EC 2.7.7.24
   Glucose-1-phosphate + TTP <=> PPi + dTDPglucose  (cytosol)
   Genes: TRUNC_050__k141_21507_33

2. dTDPglucose 4,6-hydro-lyase, EC 4.2.1.46
   dTDPglucose => H2O + dTDP-4-oxo-6-deoxy-D-glucose  (cytosol)
   Genes: TRUNC_050__k141_21924_17

3. dTDP-4-dehydro-6-deoxy-D-glucose 3,5-epimerase, EC 5.1.3.13
   dTDP-4-oxo-6-deoxy-D-glucose <=> dTDP-4-oxo-L-rhamnose  (cytosol)
   Genes: TRUNC_050__k141_21507_32

Subsystem: dTDP-4-O-demethyl-beta-L-noviose biosynthesis